ModelinRefCondition_dudp (SystemsBioinformatics/cbmpy): Carotenoid biosynthesis
Organism: an organism or community that the file does not name
13 reactions.
The model file names no subsystems; reactions are grouped by the subsystem or pathway that their identifiers have in BiGG, VMH, KEGG or MetaCyc, so a group may be only a fragment of its pathway.

1. Geranylgeranyl-diphosphate_geranylgeranyl-diphosphate geranylgeranyltransferase (PHYTES), EC 2.5.1.32, 2.5.1.99
   2 Geranylgeranyl diphosphate -> Diphosphate + Prephytoene diphosphate  (cytosol)

2. prephytoene diphosphate_geranylgeranyl-diphosphategeranylgeranyltransferase (PHYTES2)
   Prephytoene diphosphate -> Diphosphate + Phytoene  (cytosol)

3. Phytoene dehydrogenase (PHYTEDH1)
   NAD+ + Phytoene -> H+ + NADH + Phytofluene  (cytosol)

4. Phytofluene dehydrogenase(2) (PHYTFDH2)
   NADP+ + Phytofluene -> H+ + NADPH + zeta-Carotene  (cytosol)

5. zeta-carotene desaturase (ZCAROTDH1)
   H+ + O2 + NADPH + zeta-Carotene -> 2 H2O + NADP+ + Neurosporene  (cytosol)

6. zeta-carotene desaturase(2) (ZCAROTDH2)
   H+ + O2 + NADPH + Neurosporene -> 2 H2O + NADP+ + Lycopene  (cytosol)

7. Lycopene cyclase (LYCOPC), EC 5.5.1.19
   Lycopene -> gamma-Carotene  (cytosol)

8. gamma carotene bcyclase (GCATENEC), EC 5.5.1.19
   gamma-Carotene -> beta-Carotene  (cytosol)

9. beta-carotene ketolase (BCAROKE), EC 1.13.99, 1.14.99
   O2 + beta-Carotene -> H2O + Echinenone  (cytosol)

10. beta-carotene hydroxylase (BCAROHX)
   H+ + O2 + NADPH + beta-Carotene -> H2O + NADP+ + beta-Cryptoxanthin  (cytosol)

11. beta-carotene hydroxylase (BCAROHX2)
   H+ + O2 + NADPH + beta-Cryptoxanthin -> H2O + NADP+ + Zeaxanthin  (cytosol)

12. Phytofluene dehydrogenase (PHYTFDH1)
   NAD+ + Phytofluene -> H+ + NADH + zeta-Carotene  (cytosol)

13. Phytoene dehydrogenase(2) (PHYTEDH2)
   NADP+ + Phytoene -> H+ + NADPH + Phytofluene  (cytosol)